A KEGG organism pathway
Organism: Neobacillus novalis (Prokaryotes > Bacteria > Bacilli > Neobacillus) (part 4 of 8)
The steps and any description are KEGG's general ones. This genome's genes are matched to them by orthology.

## Reaction sequence 47
2. L-Glutamate 5-semialdehyde <=> (S)-1-Pyrroline-5-carboxylate. L-Glutamate 5-semialdehyde <=> (S)-1-Pyrroline-5-carboxylate + H2O (R03314). Non-enzymatic.
3. (S)-1-Pyrroline-5-carboxylate <=> L-Proline. L-Proline + NAD+ <=> (S)-1-Pyrroline-5-carboxylate + NADH + H+ (R01248, EC 1.5.1.2). Catalysed by pyrroline-5-carboxylate reductase: proC (QNH39_07210), proC (QNH39_17970). Alternatively: L-Proline + NADP+ <=> (S)-1-Pyrroline-5-carboxylate + NADPH + H+ (R01251, EC 1.5.1.2). Catalysed by pyrroline-5-carboxylate reductase: proC.
4. L-Proline <=> (S)-1-Pyrroline-5-carboxylate. L-Proline + Quinone <=> (S)-1-Pyrroline-5-carboxylate + Hydroquinone (R01253, EC 1.5.5.2). Catalysed by proline dehydrogenase: QNH39_14010.

## Reaction sequence 48
1. 5-(2-Hydroxyethyl)-4-methylthiazole <=> 4-Methyl-5-(2-phosphooxyethyl)thiazole. ATP + 5-(2-Hydroxyethyl)-4-methylthiazole <=> ADP + 4-Methyl-5-(2-phosphooxyethyl)thiazole (R04448, EC 2.7.1.50). Catalysed by hydroxyethylthiazole kinase: thiM (QNH39_11665).
2. New starting compound: 4-Amino-5-hydroxymethyl-2-methylpyrimidine <=> 4-Amino-2-methyl-5-(phosphooxymethyl)pyrimidine. ATP + 4-Amino-5-hydroxymethyl-2-methylpyrimidine <=> ADP + 4-Amino-2-methyl-5-(phosphooxymethyl)pyrimidine (R03471, EC 2.7.1.49). Catalysed by hydroxymethylpyrimidine/phosphomethylpyrimidine kinase: thiD (QNH39_11670).
3. 4-Amino-2-methyl-5-(phosphooxymethyl)pyrimidine <=> 4-Amino-5-hydroxymethyl-2-methylpyrimidine diphosphate. ATP + 4-Amino-2-methyl-5-(phosphooxymethyl)pyrimidine <=> ADP + 4-Amino-5-hydroxymethyl-2-methylpyrimidine diphosphate (R04509, EC 2.7.4.7). Catalysed by hydroxymethylpyrimidine/phosphomethylpyrimidine kinase: thiD.
4. 4-Amino-5-hydroxymethyl-2-methylpyrimidine diphosphate + 4-Methyl-5-(2-phosphooxyethyl)thiazole <=> Thiamin monophosphate. 4-Amino-5-hydroxymethyl-2-methylpyrimidine diphosphate + 4-Methyl-5-(2-phosphooxyethyl)thiazole <=> Diphosphate + Thiamin monophosphate (R03223, EC 2.5.1.3). Catalysed by thiamine-phosphate pyrophosphorylase: thiE (QNH39_11675).

## Reaction sequence 49
1. Dimethylallyl diphosphate + Isopentenyl diphosphate <=> Geranyl diphosphate. Dimethylallyl diphosphate + Isopentenyl diphosphate <=> Diphosphate + Geranyl diphosphate (R01658, EC 2.5.1.1). Catalysed by geranylgeranyl diphosphate synthase, type II: QNH39_18195.
2. Geranyl diphosphate + Isopentenyl diphosphate <=> trans,trans-Farnesyl diphosphate. Geranyl diphosphate + Isopentenyl diphosphate <=> Diphosphate + trans,trans-Farnesyl diphosphate (R02003, EC 2.5.1.10). Catalysed by geranylgeranyl diphosphate synthase, type II: QNH39_18195.
3. trans,trans-Farnesyl diphosphate + Isopentenyl diphosphate <=> Geranylgeranyl diphosphate. trans,trans-Farnesyl diphosphate + Isopentenyl diphosphate <=> Diphosphate + Geranylgeranyl diphosphate (R02061, EC 2.5.1.29). Catalysed by geranylgeranyl diphosphate synthase, type II: QNH39_18195.

## Reaction sequence 50
1. L-Glutamate <=> L-Glutamyl 5-phosphate. ATP + L-Glutamate <=> ADP + L-Glutamyl 5-phosphate (R00239, EC 2.7.2.11). Catalysed by glutamate 5-kinase: proB (QNH39_13850).
2. L-Glutamyl 5-phosphate <=> L-Glutamate 5-semialdehyde. L-Glutamate 5-semialdehyde + Orthophosphate + NADP+ <=> L-Glutamyl 5-phosphate + NADPH + H+ (R03313, EC 1.2.1.41). Catalysed by glutamate-5-semialdehyde dehydrogenase: QNH39_13845.
3. L-Glutamate 5-semialdehyde <=> (S)-1-Pyrroline-5-carboxylate. L-Glutamate 5-semialdehyde <=> (S)-1-Pyrroline-5-carboxylate + H2O (R03314). Non-enzymatic.
4. (S)-1-Pyrroline-5-carboxylate <=> L-Proline. Reaction R01251 (proC), as in step 3 of reaction sequence 47.

## Reaction sequence 51
1. Pyruvate + Thiamin diphosphate => 2-(alpha-Hydroxyethyl)thiamine diphosphate. Pyruvate + Thiamin diphosphate <=> 2-(alpha-Hydroxyethyl)thiamine diphosphate + CO2 (R00014, EC 1.2.4.1, 2.2.1.6). Catalysed by pyruvate dehydrogenase E1 component subunit alpha: pdhA (QNH39_08865); pyruvate dehydrogenase E1 component subunit beta: QNH39_08870; acetolactate synthase I/II/III large subunit: ilvB, QNH39_21490, QNH39_24690; acetolactate synthase I/III small subunit: ilvN.
2. 2-(alpha-Hydroxyethyl)thiamine diphosphate + Enzyme N6-(lipoyl)lysine <=> [Dihydrolipoyllysine-residue acetyltransferase] S-acetyldihydrolipoyllysine + Thiamin diphosphate (R03270, EC 1.2.4.1). Catalysed by pyruvate dehydrogenase E1 component subunit alpha: pdhA; pyruvate dehydrogenase E1 component subunit beta: QNH39_08870.
3. [Dihydrolipoyllysine-residue acetyltransferase] S-acetyldihydrolipoyllysine => Acetyl-CoA + Enzyme N6-(dihydrolipoyl)lysine. Acetyl-CoA + Enzyme N6-(dihydrolipoyl)lysine <=> CoA + [Dihydrolipoyllysine-residue acetyltransferase] S-acetyldihydrolipoyllysine (R02569, EC 2.3.1.12). Catalysed by pyruvate dehydrogenase E2 component (dihydrolipoyllysine-residue acetyltransferase): QNH39_08875.
Alternative to steps 1-3: Pyruvate <=> Acetyl-CoA. Pyruvate + CoA + NAD+ <=> Acetyl-CoA + CO2 + NADH + H+ (R00209, EC 1.2.1.104). Catalysed by pyruvate dehydrogenase E1 component subunit alpha: pdhA; pyruvate dehydrogenase E1 component subunit beta: QNH39_08870; dihydrolipoyl dehydrogenase: lpdA; pyruvate dehydrogenase E2 component (dihydrolipoyllysine-residue acetyltransferase): QNH39_08875. Alternatively: 2 Reduced ferredoxin + Acetyl-CoA + CO2 + 2 H+ <=> 2 Oxidized ferredoxin + Pyruvate + CoA (R01196, EC 1.2.7.1, 1.2.7.11). Catalysed by pyruvate ferredoxin oxidoreductase alpha subunit: QNH39_08585, QNH39_14220; pyruvate ferredoxin oxidoreductase gamma subunit: QNH39_08580, QNH39_14215; 2-oxoglutarate/2-oxoacid ferredoxin oxidoreductase subunit alpha: QNH39_07170, QNH39_09910; 2-oxoglutarate/2-oxoacid ferredoxin oxidoreductase subunit beta: QNH39_07175, QNH39_09915.
4. Enzyme N6-(dihydrolipoyl)lysine <=> Enzyme N6-(lipoyl)lysine. Reaction R07618 (lpdA), as in step 6 of reaction sequence 3.

## Reaction sequence 52
1. Phosphatidate <=> CDP-diacylglycerol. CTP + Phosphatidate <=> Diphosphate + CDP-diacylglycerol (R01799, EC 2.7.7.41). Catalysed by phosphatidate cytidylyltransferase: QNH39_09690.
2. CDP-diacylglycerol <=> Phosphatidylserine. CDP-diacylglycerol + L-Serine <=> CMP + Phosphatidylserine (R01800, EC 2.7.8.8). Catalysed by CDP-diacylglycerol---serine O-phosphatidyltransferase: pssA (QNH39_11135), pssA (QNH39_12905), pssA (QNH39_19390).
3. Phosphatidylserine <=> Phosphatidylethanolamine. Phosphatidylserine <=> Phosphatidylethanolamine + CO2 (R02055, EC 4.1.1.65). Catalysed by phosphatidylserine decarboxylase: QNH39_19385.

## Reaction sequence 53
1. Carbamoyl phosphate + L-Ornithine <=> L-Citrulline. Carbamoyl phosphate + L-Ornithine <=> Orthophosphate + L-Citrulline (R01398, EC 2.1.3.3). Catalysed by ornithine carbamoyltransferase: argF (QNH39_06720).
2. L-Citrulline + L-Aspartate <=> N-(L-Arginino)succinate. ATP + L-Citrulline + L-Aspartate <=> AMP + Diphosphate + N-(L-Arginino)succinate (R01954, EC 6.3.4.5). Catalysed by argininosuccinate synthase: QNH39_06725.
3. N-(L-Arginino)succinate <=> L-Arginine + Fumarate. N-(L-Arginino)succinate <=> Fumarate + L-Arginine (R01086, EC 4.3.2.1). Catalysed by argininosuccinate lyase: argH (QNH39_03680), argH (QNH39_06730).

## Reaction sequence 54
1. Octanoyl-[acp] <=> [Glycine cleavage system H]-N6-octanoyl-L-lysine. Octanoyl-[acp] + Glycine cleavage system H <=> [Glycine cleavage system H]-N6-octanoyl-L-lysine + Acyl-carrier protein (R12428, EC 2.3.1.181). Catalysed by lipoyl(octanoyl) transferase: QNH39_18485.
2. [Glycine cleavage system H]-N6-octanoyl-L-lysine <=> Dihydrolipoylprotein. [Glycine cleavage system H]-N6-octanoyl-L-lysine + [Fe-S] cluster scaffold protein carrying a [4Fe-4S]2+ cluster + 2 S-Adenosyl-L-methionine + 2 Reduced [2Fe-2S] ferredoxin + 8 H+ <=> Dihydrolipoylprotein + [Fe-S] cluster scaffold protein + 2 Hydrogen sulfide + 4 Fe2+ + 2 L-Methionine + 2 5'-Deoxyadenosine + 2 Oxidized [2Fe-2S] ferredoxin (R12424, EC 2.8.1.8). Catalysed by lipoyl synthase: lipA (QNH39_22085).
3. Dihydrolipoylprotein <=> Enzyme N6-(dihydrolipoyl)lysine. Dihydrolipoylprotein + Lipoyl-carrier protein E2 <=> Glycine cleavage system H + Enzyme N6-(dihydrolipoyl)lysine (R12432, EC 2.3.1.204). Catalysed by lipoyl-[GcvH]:protein N-lipoyltransferase: QNH39_27250.

## Reaction sequence 55
1. L-Serine <=> O-Acetyl-L-serine. L-Serine + Acetyl-CoA <=> O-Acetyl-L-serine + CoA (R00586, EC 2.3.1.30). Catalysed by serine O-acetyltransferase: cysE (QNH39_00590), QNH39_23925.
2. O-Acetyl-L-serine + Hydrogen sulfide <=> L-Cysteine. O-Acetyl-L-serine + Hydrogen sulfide <=> L-Cysteine + Acetate (R00897, EC 2.5.1.47). Catalysed by cysteine synthase: cysK (QNH39_00425), cysK (QNH39_04370).

## Reaction sequence 56
1. Acetyl-CoA <=> Acetyl phosphate. Acetyl-CoA + Orthophosphate <=> CoA + Acetyl phosphate (R00230, EC 2.3.1.8). Catalysed by phosphate acetyltransferase: pta (QNH39_27255); putative phosphotransacetylase: QNH39_13920.
2. Acetyl phosphate <=> Acetate. ATP + Acetate <=> ADP + Acetyl phosphate (R00315, EC 2.7.2.1). Catalysed by acetate kinase: QNH39_20400.

## Reaction sequence 57
1. UDP-glucose <=> UDP-glucuronate. UDP-glucose + H2O + 2 NAD+ <=> UDP-glucuronate + 2 NADH + 2 H+ (R00286, EC 1.1.1.22). Catalysed by UDPglucose 6-dehydrogenase: QNH39_03600, QNH39_23300.
2. UDP-glucuronate <=> UDP-D-galacturonate (R01385, EC 5.1.3.6). Catalysed by UDP-glucuronate 4-epimerase: QNH39_23955.

## Reaction sequence 58
1. UDP-N-acetyl-alpha-D-glucosamine <=> UDP-N-acetyl-D-mannosamine (R00420, EC 5.1.3.14). Catalysed by UDP-N-acetylglucosamine 2-epimerase (non-hydrolysing): wecB (QNH39_23375).
2. UDP-N-acetyl-D-mannosamine <=> UDP-N-acetyl-D-mannosaminouronate. UDP-N-acetyl-D-mannosamine + 2 NAD+ + H2O <=> UDP-N-acetyl-D-mannosaminouronate + 2 NADH + 2 H+ (R03317, EC 1.1.1.336). Catalysed by UDP-N-acetyl-D-mannosaminuronic acid dehydrogenase: QNH39_23000.

## Reaction sequence 59
1. L-Glutamate <=> L-Glutamyl-tRNA(Glu). tRNA(Glu) + L-Glutamate + ATP <=> L-Glutamyl-tRNA(Glu) + Diphosphate + AMP (R05578, EC 6.1.1.24). Catalysed by nondiscriminating glutamyl-tRNA synthetase: gltX (QNH39_00585).
2. L-Glutamyl-tRNA(Glu) <=> (S)-4-Amino-5-oxopentanoate. Reaction R04109 (hemA), as in step 1 of reaction sequence 18.
3. (S)-4-Amino-5-oxopentanoate <=> 5-Aminolevulinate. Reaction R02272 (QNH39_06830, hemL), as in step 2 of reaction sequence 18.
4. 5-Aminolevulinate <=> Porphobilinogen. Reaction R00036 (hemB), as in step 3 of reaction sequence 18.
5. Porphobilinogen <=> Hydroxymethylbilane. Reaction R00084 (hemC), as in step 4 of reaction sequence 18.
6. Hydroxymethylbilane <=> Uroporphyrinogen III. Reaction R03165 (QNH39_19925, cobA), as in step 5 of reaction sequence 18.
7. Uroporphyrinogen III <=> Coproporphyrinogen III. Reaction R03197 (hemE), as in step 6 of reaction sequence 18.
8. Coproporphyrinogen III <=> Protoporphyrinogen IX. Coproporphyrinogen III + 2 S-Adenosyl-L-methionine <=> Protoporphyrinogen IX + 2 CO2 + 2 L-Methionine + 2 5'-Deoxyadenosine (R06895, EC 1.3.98.3). Catalysed by oxygen-independent coproporphyrinogen III oxidase: QNH39_07465, hemW (QNH39_19280).
9. Protoporphyrinogen IX <=> Protoporphyrin. Protoporphyrinogen IX + 3 Oxygen <=> Protoporphyrin + 3 Hydrogen peroxide (R03222, EC 1.3.3.4). Catalysed by protoporphyrinogen/coproporphyrinogen III oxidase: hemY. Alternatively: Protoporphyrinogen IX + 3 Quinone <=> Protoporphyrin + 3 Hydroquinone (R09489, EC 1.3.5.3). Catalysed by menaquinone-dependent protoporphyrinogen oxidase: QNH39_11585.
10. Protoporphyrin <=> Heme. Protoporphyrin + Fe2+ <=> Heme + 2 H+ (R00310, EC 4.98.1.1). Catalysed by protoporphyrin/coproporphyrin ferrochelatase: hemH.

## Reaction sequence 60 (genes listed for only part of it)
1. Acetyl-CoA <=> Pyruvate. Reaction R01196 (QNH39_08585, QNH39_14220, QNH39_08580, QNH39_14215, QNH39_07170, QNH39_09910, QNH39_07175, QNH39_09915), as in the alternative to steps 1-3 of reaction sequence 51.
2. Pyruvate <=> Phosphoenolpyruvate. ATP + Pyruvate + Orthophosphate <=> AMP + Phosphoenolpyruvate + Diphosphate (R00206, EC 2.7.9.1). Catalysed by pyruvate, orthophosphate dikinase: ppdK (QNH39_15880).
3. Phosphoenolpyruvate <=> Oxaloacetate. Orthophosphate + Oxaloacetate <=> H2O + Phosphoenolpyruvate + CO2 (R00345, EC 4.1.1.31). Catalysed by phosphoenolpyruvate carboxylase: ppc (QNH39_08430).
4. Oxaloacetate <=> (S)-Malate. Reaction R00342 (mdh), as in step 10 of reaction sequence 3.
5. (S)-Malate <=> Fumarate. Reaction R01082 (QNH39_06325, fumC), as in step 9 of reaction sequence 3.
6. Fumarate <=> Succinate. Reaction R02164 (sdhA, sdhB, QNH39_20045), as in step 8 of reaction sequence 3.
7. Succinate <=> Succinyl-CoA. Reaction R00405 (sucD, sucC), as in step 7 of reaction sequence 3.
8. Succinyl-CoA <=> 2-Oxoglutarate. Reaction R01197 (QNH39_07170, QNH39_09910, QNH39_07175, QNH39_09915, QNH39_07165, QNH39_07180), as in the alternative to steps 4-5 of reaction sequence 3.
9. 2-Oxoglutarate <=> Isocitrate. Reaction R00267 (icd), as in step 3 of reaction sequence 3.
10. Isocitrate <=> cis-Aconitate. Reaction R01900 (acnA), as in step 2 of reaction sequence 3.
11. cis-Aconitate <=> Citrate. Reaction R01325 (acnA), as in step 2 of reaction sequence 3.
12. Citrate <=> (3S)-Citryl-CoA. Reaction R01322. No gene is listed for this step.
13. (3S)-Citryl-CoA <=> Oxaloacetate + Acetyl-CoA. Reaction R00354. No gene is listed for this step.

## Reaction sequence 61 (genes listed for only part of it)
1. L-Aspartate <=> 4-Phospho-L-aspartate. Reaction R00480 (dapG, QNH39_16300, QNH39_20055), as in step 1 of reaction sequence 12.
2. 4-Phospho-L-aspartate <=> L-Aspartate 4-semialdehyde. Reaction R02291 (asd), as in step 2 of reaction sequence 12.
3. L-Aspartate 4-semialdehyde <=> (2S,4S)-4-Hydroxy-2,3,4,5-tetrahydrodipicolinate. Reaction R10147 (QNH39_02860, dapA), as in step 3 of reaction sequence 12.
4. (2S,4S)-4-Hydroxy-2,3,4,5-tetrahydrodipicolinate <=> 2,3,4,5-Tetrahydrodipicolinate. Reaction R04198 (dapB), as in step 4 of reaction sequence 12. Alternatively: Reaction R04199 (dapB), as in step 4 of reaction sequence 12.
5. 2,3,4,5-Tetrahydrodipicolinate <=> N-Succinyl-2-L-amino-6-oxoheptanedioate. Reaction R04365. No gene is listed for this step.
6. N-Succinyl-2-L-amino-6-oxoheptanedioate <=> N-Succinyl-LL-2,6-diaminoheptanedioate. N-Succinyl-LL-2,6-diaminoheptanedioate + 2-Oxoglutarate <=> N-Succinyl-2-L-amino-6-oxoheptanedioate + L-Glutamate (R04475, EC 2.6.1.17). Catalysed by acetylornithine/N-succinyldiaminopimelate aminotransferase: QNH39_06705.
7. N-Succinyl-LL-2,6-diaminoheptanedioate <=> LL-2,6-Diaminoheptanedioate. N-Succinyl-LL-2,6-diaminoheptanedioate + H2O <=> Succinate + LL-2,6-Diaminoheptanedioate (R02734, EC 3.5.1.18). Catalysed by succinyl-diaminopimelate desuccinylase: pepV (QNH39_20645).
8. LL-2,6-Diaminoheptanedioate <=> meso-2,6-Diaminoheptanedioate. Reaction R02735 (dapF), as in step 8 of reaction sequence 12.
9. meso-2,6-Diaminoheptanedioate <=> L-Lysine. Reaction R00451 (lysA), as in step 9 of reaction sequence 12.

## Reaction sequence 62 (genes listed for only part of it)
1. Cob(II)yrinate a,c diamide <=> Adenosyl cobyrinate a,c diamide. 2 ATP + 2 Cob(II)yrinate a,c diamide + [Reduced NADPH---hemoprotein reductase] <=> 2 Triphosphate + 2 Adenosyl cobyrinate a,c diamide + [Oxidized NADPH---hemoprotein reductase] (R12184, EC 2.5.1.17). Catalysed by cob(I)alamin adenosyltransferase: QNH39_06860; cob(I)alamin adenosyltransferase: QNH39_14565.
2. Adenosyl cobyrinate a,c diamide <=> Adenosyl cobyrinate hexaamide. Adenosyl cobyrinate a,c diamide + 4 L-Glutamine + 4 ATP + 4 H2O <=> Adenosyl cobyrinate hexaamide + 4 L-Glutamate + 4 Orthophosphate + 4 ADP (R05225, EC 6.3.5.10). Catalysed by adenosylcobyric acid synthase: QNH39_14560.
3. Adenosyl cobyrinate hexaamide <=> Adenosyl cobinamide. ATP + Adenosyl cobyrinate hexaamide + (R)-1-Aminopropan-2-ol <=> ADP + Orthophosphate + Adenosyl cobinamide (R07302, EC 6.3.1.10). Catalysed by adenosylcobinamide-phosphate synthase: cbiB (QNH39_14555).
4. Adenosyl cobinamide <=> Adenosyl cobinamide phosphate. Adenosyl cobinamide + ATP <=> Adenosyl cobinamide phosphate + ADP (R05221, EC 2.7.1.156). Catalysed by adenosylcobinamide kinase / adenosylcobinamide-phosphate guanylyltransferase: QNH39_14530, QNH39_14545. Alternatively: Adenosyl cobinamide + GTP <=> Adenosyl cobinamide phosphate + GDP (R06558, EC 2.7.1.156). Catalysed by adenosylcobinamide kinase / adenosylcobinamide-phosphate guanylyltransferase: QNH39_14530, QNH39_14545.
Alternative to steps 3-4: Adenosyl cobyrinate hexaamide <=> Adenosyl cobinamide phosphate. Adenosyl cobyrinate hexaamide + D-1-Aminopropan-2-ol O-phosphate + ATP <=> Adenosyl cobinamide phosphate + ADP + Orthophosphate (R06529, EC 6.3.1.10). Catalysed by adenosylcobinamide-phosphate synthase: cbiB.
5. Adenosyl cobinamide phosphate <=> Adenosine-GDP-cobinamide. Adenosyl cobinamide phosphate + GTP <=> Adenosine-GDP-cobinamide + Diphosphate (R05222, EC 2.7.7.62). Catalysed by adenosylcobinamide kinase / adenosylcobinamide-phosphate guanylyltransferase: QNH39_14530, QNH39_14545.
6. New starting compound: Dimethylbenzimidazole <=> N1-(5-Phospho-alpha-D-ribosyl)-5,6-dimethylbenzimidazole. Nicotinate D-ribonucleotide + Dimethylbenzimidazole <=> Nicotinate + N1-(5-Phospho-alpha-D-ribosyl)-5,6-dimethylbenzimidazole + H+ (R04148, EC 2.4.2.21). Catalysed by nicotinate-nucleotide--dimethylbenzimidazole phosphoribosyltransferase: cobT (QNH39_14570).
7. N1-(5-Phospho-alpha-D-ribosyl)-5,6-dimethylbenzimidazole <=> alpha-Ribazole. Reaction R04594. No gene is listed for this step.
8. Adenosine-GDP-cobinamide + alpha-Ribazole <=> Cobamide coenzyme. Cobamide coenzyme + GMP <=> Adenosine-GDP-cobinamide + alpha-Ribazole (R05223, EC 2.7.8.26). Catalysed by adenosylcobinamide-GDP ribazoletransferase: cobS (QNH39_14540).

## Reaction sequence 63 (genes listed for only part of it)
1. Malonyl-[acyl-carrier protein] <=> Malonyl-[acp] methyl ester. Reaction R09543. No gene is listed for this step.
2. Malonyl-[acp] methyl ester <=> 3-Ketoglutaryl-[acp] methyl ester. Malonyl-[acp] methyl ester + Malonyl-[acyl-carrier protein] <=> 3-Ketoglutaryl-[acp] methyl ester + CO2 + Acyl-carrier protein (R10115, EC 2.3.1.179). Catalysed by 3-oxoacyl-[acyl-carrier-protein] synthase II: fabF.
3. 3-Ketoglutaryl-[acp] methyl ester <=> 3-Hydroxyglutaryl-[acp] methyl ester. 3-Ketoglutaryl-[acp] methyl ester + NADPH + H+ <=> 3-Hydroxyglutaryl-[acp] methyl ester + NADP+ (R10116, EC 1.1.1.100). Catalysed by 3-oxoacyl-[acyl-carrier protein] reductase: fabG, QNH39_09860, QNH39_11960, QNH39_14150, QNH39_16690, QNH39_24765.
4. 3-Hydroxyglutaryl-[acp] methyl ester <=> Enoylglutaryl-[acp] methyl ester. 3-Hydroxyglutaryl-[acp] methyl ester <=> Enoylglutaryl-[acp] methyl ester + H2O (R10117, EC 4.2.1.59). Catalysed by 3-hydroxyacyl-[acyl-carrier-protein] dehydratase: fabZ.
5. Enoylglutaryl-[acp] methyl ester <=> Glutaryl-[acp] methyl ester. Enoylglutaryl-[acp] methyl ester + NADPH + H+ <=> Glutaryl-[acp] methyl ester + NADP+ (R10118, EC 1.3.1.10). Catalysed by enoyl-[acyl-carrier protein] reductase I: fabI.
6. Glutaryl-[acp] methyl ester <=> 3-Ketopimeloyl-[acp] methyl ester. Glutaryl-[acp] methyl ester + Malonyl-[acyl-carrier protein] <=> 3-Ketopimeloyl-[acp] methyl ester + CO2 + Acyl-carrier protein (R10119, EC 2.3.1.179). Catalysed by 3-oxoacyl-[acyl-carrier-protein] synthase II: fabF.
7. 3-Ketopimeloyl-[acp] methyl ester <=> 3-Hydroxypimeloyl-[acp] methyl ester. 3-Ketopimeloyl-[acp] methyl ester + NADPH + H+ <=> 3-Hydroxypimeloyl-[acp] methyl ester + NADP+ (R10120, EC 1.1.1.100). Catalysed by 3-oxoacyl-[acyl-carrier protein] reductase: fabG, QNH39_09860, QNH39_11960, QNH39_14150, QNH39_16690, QNH39_24765.
8. 3-Hydroxypimeloyl-[acp] methyl ester <=> Enoylpimeloyl-[acp] methyl ester. 3-Hydroxypimeloyl-[acp] methyl ester <=> Enoylpimeloyl-[acp] methyl ester + H2O (R10121, EC 4.2.1.59). Catalysed by 3-hydroxyacyl-[acyl-carrier-protein] dehydratase: fabZ.
9. Enoylpimeloyl-[acp] methyl ester <=> Pimeloyl-[acyl-carrier protein] methyl ester. Enoylpimeloyl-[acp] methyl ester + NADPH + H+ <=> Pimeloyl-[acyl-carrier protein] methyl ester + NADP+ (R10122, EC 1.3.1.10). Catalysed by enoyl-[acyl-carrier protein] reductase I: fabI.
10. Pimeloyl-[acyl-carrier protein] methyl ester <=> Pimeloyl-[acyl-carrier protein]. Reaction R09725. No gene is listed for this step.

## Reaction sequence 64 (genes listed for only part of it)
1. L-Leucine <=> 4-Methyl-2-oxopentanoate. L-Leucine + 2-Oxoglutarate <=> 4-Methyl-2-oxopentanoate + L-Glutamate (R01090, EC 2.6.1.42). Catalysed by branched-chain amino acid aminotransferase: QNH39_03610, ilvE.
2. 4-Methyl-2-oxopentanoate + Enzyme N6-(lipoyl)lysine => [Dihydrolipoyllysine-residue (2-methylpropanoyl)transferase] S-(3-methylbutanoyl)dihydrolipoyllysine. 4-Methyl-2-oxopentanoate + Thiamin diphosphate <=> 3-Methyl-1-hydroxybutyl-ThPP + CO2 (R07601, EC 1.2.4.4). Catalysed by 2-oxoisovalerate dehydrogenase E1 component subunit alpha: QNH39_18120; 2-oxoisovalerate dehydrogenase E1 component subunit beta: QNH39_18115. Then: 3-Methyl-1-hydroxybutyl-ThPP + Enzyme N6-(lipoyl)lysine <=> [Dihydrolipoyllysine-residue (2-methylpropanoyl)transferase] S-(3-methylbutanoyl)dihydrolipoyllysine + Thiamin diphosphate (R07602, EC 1.2.4.4). Catalysed by 2-oxoisovalerate dehydrogenase E1 component subunit alpha: QNH39_18120; 2-oxoisovalerate dehydrogenase E1 component subunit beta: QNH39_18115.
3. [Dihydrolipoyllysine-residue (2-methylpropanoyl)transferase] S-(3-methylbutanoyl)dihydrolipoyllysine <=> 3-Methylbutanoyl-CoA + Enzyme N6-(dihydrolipoyl)lysine. 3-Methylbutanoyl-CoA + Enzyme N6-(dihydrolipoyl)lysine <=> CoA + [Dihydrolipoyllysine-residue (2-methylpropanoyl)transferase] S-(3-methylbutanoyl)dihydrolipoyllysine (R04097, EC 2.3.1.168). Catalysed by 2-oxoisovalerate dehydrogenase E2 component (dihydrolipoyl transacylase): QNH39_18110.
4. Enzyme N6-(dihydrolipoyl)lysine <=> Enzyme N6-(lipoyl)lysine. Reaction R07618 (lpdA), as in step 6 of reaction sequence 3.
5. From the product of step 3: 3-Methylbutanoyl-CoA <=> 3-Methylcrotonyl-CoA. 3-Methylbutanoyl-CoA + FAD <=> 3-Methylcrotonyl-CoA + FADH2 (R04095, EC 1.3.8.7). Catalysed by acyl-CoA dehydrogenase: QNH39_11295.
6. 3-Methylcrotonyl-CoA <=> 3-Methylglutaconyl-CoA. Reaction R04138. No gene is listed for this step.
7. 3-Methylglutaconyl-CoA <=> (S)-3-Hydroxy-3-methylglutaryl-CoA. Reaction R02085. No gene is listed for this step.
8. (S)-3-Hydroxy-3-methylglutaryl-CoA <=> Acetoacetate. (S)-3-Hydroxy-3-methylglutaryl-CoA <=> Acetyl-CoA + Acetoacetate (R01360, EC 4.1.3.4). Catalysed by hydroxymethylglutaryl-CoA lyase: QNH39_17920.

## Reaction sequence 65 (genes listed for only part of it)
1. L-Tryptophan <=> L-Formylkynurenine. L-Tryptophan + Oxygen <=> L-Formylkynurenine (R00678, EC 1.13.11.11). Catalysed by tryptophan 2,3-dioxygenase: kynA (QNH39_08340).
2. L-Formylkynurenine <=> L-Kynurenine. L-Formylkynurenine + H2O <=> Formate + L-Kynurenine (R01959, EC 3.5.1.9). Catalysed by arylformamidase: kynB (QNH39_06100).
3. L-Kynurenine <=> 3-Hydroxy-L-kynurenine. Reaction R01960. No gene is listed for this step.
4. 3-Hydroxy-L-kynurenine <=> 3-Hydroxyanthranilate. 3-Hydroxy-L-kynurenine + H2O <=> 3-Hydroxyanthranilate + L-Alanine (R02668, EC 3.7.1.3). Catalysed by kynureninase: kynU (QNH39_03240), kynU (QNH39_24850).
5. 3-Hydroxyanthranilate <=> 2-Amino-3-carboxymuconate semialdehyde. 3-Hydroxyanthranilate + Oxygen <=> 2-Amino-3-carboxymuconate semialdehyde (R02665, EC 1.13.11.6). Catalysed by 3-hydroxyanthranilate 3,4-dioxygenase: QNH39_24890.
6. 2-Amino-3-carboxymuconate semialdehyde <=> Quinolinate. Quinolinate + H2O <=> 2-Amino-3-carboxymuconate semialdehyde (R04293). Non-enzymatic.
7. Quinolinate <=> Nicotinate D-ribonucleotide. Reaction R03348 (nadC), as in step 3 of reaction sequence 30.
8. Nicotinate D-ribonucleotide <=> Deamino-NAD+. Reaction R03005 (QNH39_19355), as in step 4 of reaction sequence 30.
9. Deamino-NAD+ <=> NAD+. Reaction R00189 (nadE), as in step 5 of reaction sequence 30.

## Reaction sequence 66 (genes listed for only part of it)
1. Oxaloacetate + Propanoyl-CoA <=> 2-Methylcitrate. 2-Methylcitrate + CoA <=> Propanoyl-CoA + Oxaloacetate + H2O (R00931, EC 2.3.3.5). Catalysed by 2-methylcitrate synthase: citZ.
2. 2-Methylcitrate <=> 2-Methyl-trans-aconitate. Reaction R11263. No gene is listed for this step.
3. 2-Methyl-trans-aconitate <=> (Z)-But-2-ene-1,2,3-tricarboxylate. Reaction R11264. No gene is listed for this step.
4. (Z)-But-2-ene-1,2,3-tricarboxylate <=> (2S,3R)-3-Hydroxybutane-1,2,3-tricarboxylate. (2S,3R)-3-Hydroxybutane-1,2,3-tricarboxylate <=> (Z)-But-2-ene-1,2,3-tricarboxylate + H2O (R04425, EC 4.2.1.99). Catalysed by aconitate hydratase A / 2-methylisocitrate dehydratase: acnA.
5. (2S,3R)-3-Hydroxybutane-1,2,3-tricarboxylate <=> Succinate. (2S,3R)-3-Hydroxybutane-1,2,3-tricarboxylate <=> Pyruvate + Succinate (R00409, EC 4.1.3.30). Catalysed by isocitrate/methylisocitrate lyase: aceA.
6. Succinate <=> Fumarate. Reaction R02164 (sdhA, sdhB, QNH39_20045), as in step 8 of reaction sequence 3.
7. Fumarate <=> (S)-Malate. Reaction R01082 (QNH39_06325, fumC), as in step 9 of reaction sequence 3.
8. (S)-Malate <=> Oxaloacetate. Reaction R00342 (mdh), as in step 10 of reaction sequence 3. Alternatively: Reaction R00361 (QNH39_12950), as in step 10 of reaction sequence 3.

## Reaction sequence 67
1. L-Glutamine <=> Carbamoyl phosphate. 2 ATP + L-Glutamine + HCO3- + H2O <=> 2 ADP + Orthophosphate + L-Glutamate + Carbamoyl phosphate (R00575, EC 6.3.5.5). Catalysed by carbamoyl-phosphate synthase large subunit: carB (QNH39_06715), carB (QNH39_09345); carbamoyl-phosphate synthase small subunit: QNH39_06710, QNH39_09340.
2. Carbamoyl phosphate <=> N-Carbamoyl-L-aspartate. Carbamoyl phosphate + L-Aspartate <=> Orthophosphate + N-Carbamoyl-L-aspartate (R01397, EC 2.1.3.2). Catalysed by aspartate carbamoyltransferase catalytic subunit: QNH39_09330.
3. N-Carbamoyl-L-aspartate <=> (S)-Dihydroorotate. (S)-Dihydroorotate + H2O <=> N-Carbamoyl-L-aspartate (R01993, EC 3.5.2.3). Catalysed by dihydroorotase: QNH39_09335, QNH39_25955.
4. (S)-Dihydroorotate <=> Orotate. (S)-Dihydroorotate + NAD+ <=> Orotate + H+ + NADH (R01869, EC 1.3.1.14). Catalysed by dihydroorotate dehydrogenase electron transfer subunit: QNH39_09350; dihydroorotate dehydrogenase (NAD+) catalytic subunit: QNH39_09355.
5. Orotate + 5-Phospho-alpha-D-ribose 1-diphosphate <=> Orotidine 5'-phosphate. Orotidine 5'-phosphate + Diphosphate <=> Orotate + 5-Phospho-alpha-D-ribose 1-diphosphate (R01870, EC 2.4.2.10). Catalysed by orotate phosphoribosyltransferase: pyrE (QNH39_09365).
6. Orotidine 5'-phosphate <=> UMP. Orotidine 5'-phosphate <=> UMP + CO2 (R00965, EC 4.1.1.23). Catalysed by orotidine-5'-phosphate decarboxylase: pyrF (QNH39_09360).

## Reaction sequence 68 (genes listed for only part of it)
1. L-Tryptophan <=> L-Formylkynurenine. Reaction R00678 (kynA), as in step 1 of reaction sequence 65.
2. L-Formylkynurenine <=> L-Kynurenine. Reaction R01959 (kynB), as in step 2 of reaction sequence 65.
3. L-Kynurenine <=> 3-Hydroxy-L-kynurenine. Reaction R01960. No gene is listed for this step.
4. 3-Hydroxy-L-kynurenine <=> 3-Hydroxyanthranilate. Reaction R02668 (kynU), as in step 4 of reaction sequence 65.
5. 3-Hydroxyanthranilate <=> 2-Amino-3-carboxymuconate semialdehyde. Reaction R02665 (QNH39_24890), as in step 5 of reaction sequence 65.
6. 2-Amino-3-carboxymuconate semialdehyde <=> 2-Aminomuconate semialdehyde. 2-Amino-3-carboxymuconate semialdehyde <=> 2-Aminomuconate semialdehyde + CO2 (R04323, EC 4.1.1.45). Catalysed by aminocarboxymuconate-semialdehyde decarboxylase: QNH39_24885.
7. 2-Aminomuconate semialdehyde <=> 2-Aminomuconate. 2-Aminomuconate semialdehyde + NAD+ + H2O <=> 2-Aminomuconate + H+ + NADH (R03889, EC 1.2.1.32). Catalysed by aminomuconate-semialdehyde/2-hydroxymuconate-6-semialdehyde dehydrogenase: QNH39_24875.

## Reaction sequence 69 (genes listed for only part of it)
1. AMP <=> IMP. Reaction R00181. No gene is listed for this step.
2. IMP <=> Inosine. IMP + H2O <=> Inosine + Orthophosphate (R01126, EC 3.1.3.5). Catalysed by 2',3'-cyclic-nucleotide 2'-phosphodiesterase / 3'-nucleotidase / 5'-nucleotidase: QNH39_22920, QNH39_24425.
3. From the substrate of step 1: AMP <=> Adenosine. AMP + H2O <=> Adenosine + Orthophosphate (R00183, EC 3.1.3.5). Catalysed by 2',3'-cyclic-nucleotide 2'-phosphodiesterase / 3'-nucleotidase / 5'-nucleotidase: QNH39_22920, QNH39_24425.
4. Adenosine <=> Inosine. Adenosine + H2O <=> Inosine + Ammonia (R01560, EC 3.5.4.4). Catalysed by adenosine deaminase: add (QNH39_03630); purine-nucleoside/S-methyl-5'-thioadenosine phosphorylase / adenosine deaminase: pgeF.
5. Inosine <=> Hypoxanthine. Inosine + Orthophosphate <=> Hypoxanthine + alpha-D-Ribose 1-phosphate (R01863, EC 2.4.2.1). Catalysed by purine-nucleoside phosphorylase: QNH39_17850; purine-nucleoside phosphorylase: deoD (QNH39_04680), deoD (QNH39_16735); purine-nucleoside/S-methyl-5'-thioadenosine phosphorylase / adenosine deaminase: pgeF.
6. Hypoxanthine <=> Xanthine. Hypoxanthine + NAD+ + H2O <=> Xanthine + NADH + H+ (R01768, EC 1.17.1.4). Catalysed by xanthine dehydrogenase molybdenum-binding subunit: QNH39_11055.
7. Xanthine <=> Urate. Xanthine + NAD+ + H2O <=> Urate + NADH + H+ (R02103, EC 1.17.1.4). Catalysed by xanthine dehydrogenase molybdenum-binding subunit: QNH39_11055.

## Reaction sequence 70 (genes listed for only part of it)
1. UDP <=> dUDP. Reaction R02018 (QNH39_24180, QNH39_24185), as in step 7 of reaction sequence 19.
2. dUDP <=> dUTP. Reaction R02331 (ndk), as in step 8 of reaction sequence 19.
3. dUTP <=> dUMP. Reaction R02100. No gene is listed for this step.
4. dUMP <=> dTMP. dUMP + 5,10-Methylenetetrahydrofolate <=> Dihydrofolate + dTMP (R02101, EC 2.1.1.45). Catalysed by thymidylate synthase: QNH39_16985.

The pathway described above: Metabolic pathways - Neobacillus novalis
KEGG pathway nnv01100
